Carnitine O-palmitoyltransferase 2, mitochondrial (gene CPT2, UniProt P23786, HMDBP00311, locus 1p32); also called CPT II, Carnitine palmitoyltransferase II (part 2 of 26)

Organism: Homo sapiens

Associated metabolites:
TG(14:0/20:4(5Z,8Z,11Z,14Z)/22:2(13Z,16Z)); TG(14:0/20:4(5Z,8Z,11Z,14Z)/22:4(7Z,10Z,13Z,16Z)); TG(14:0/20:4(5Z,8Z,11Z,14Z)/22:5(4Z,7Z,10Z,13Z,16Z)); TG(14:0/20:4(5Z,8Z,11Z,14Z)/18:3(9Z,12Z,15Z)); TG(14:0/20:4(5Z,8Z,11Z,14Z)/18:4(6Z,9Z,12Z,15Z)); TG(14:0/20:4(5Z,8Z,11Z,14Z)/20:4(8Z,11Z,14Z,17Z)); TG(14:0/20:4(5Z,8Z,11Z,14Z)/20:5(5Z,8Z,11Z,14Z,17Z)); TG(14:0/20:4(5Z,8Z,11Z,14Z)/22:5(7Z,10Z,13Z,16Z,19Z)); TG(14:0/20:4(5Z,8Z,11Z,14Z)/22:6(4Z,7Z,10Z,13Z,16Z,19Z)); TG(14:0/20:4(5Z,8Z,11Z,14Z)/O-18:0); TG(14:0/22:2(13Z,16Z)/14:0); TG(14:0/22:2(13Z,16Z)/15:0); TG(14:0/22:2(13Z,16Z)/16:0); TG(14:0/22:2(13Z,16Z)/18:0); TG(14:0/22:2(13Z,16Z)/20:0); TG(14:0/22:2(13Z,16Z)/22:0); TG(14:0/22:2(13Z,16Z)/24:0); TG(14:0/22:2(13Z,16Z)/14:1(9Z)); TG(14:0/22:2(13Z,16Z)/16:1(9Z)); TG(14:0/22:2(13Z,16Z)/18:1(11Z)); TG(14:0/22:2(13Z,16Z)/18:1(9Z)); TG(14:0/22:2(13Z,16Z)/20:1(11Z)); TG(14:0/22:2(13Z,16Z)/20:3(5Z,8Z,11Z)); TG(14:0/22:2(13Z,16Z)/22:1(13Z)); TG(14:0/22:2(13Z,16Z)/24:1(15Z)); TG(14:0/22:2(13Z,16Z)/18:2(9Z,12Z)); TG(14:0/22:2(13Z,16Z)/18:3(6Z,9Z,12Z)); TG(14:0/22:2(13Z,16Z)/20:2n6); TG(14:0/22:2(13Z,16Z)/20:3n6); TG(14:0/22:2(13Z,16Z)/20:4(5Z,8Z,11Z,14Z)); TG(14:0/22:2(13Z,16Z)/22:2(13Z,16Z)); TG(14:0/22:2(13Z,16Z)/22:4(7Z,10Z,13Z,16Z)); TG(14:0/22:2(13Z,16Z)/22:5(4Z,7Z,10Z,13Z,16Z)); TG(14:0/22:2(13Z,16Z)/18:3(9Z,12Z,15Z)); TG(14:0/22:2(13Z,16Z)/18:4(6Z,9Z,12Z,15Z)); TG(14:0/22:2(13Z,16Z)/20:4(8Z,11Z,14Z,17Z)); TG(14:0/22:2(13Z,16Z)/20:5(5Z,8Z,11Z,14Z,17Z)); TG(14:0/22:2(13Z,16Z)/22:5(7Z,10Z,13Z,16Z,19Z)); TG(14:0/22:2(13Z,16Z)/22:6(4Z,7Z,10Z,13Z,16Z,19Z)); TG(14:0/22:2(13Z,16Z)/O-18:0); TG(14:0/22:4(7Z,10Z,13Z,16Z)/14:0); TG(14:0/22:4(7Z,10Z,13Z,16Z)/15:0); TG(14:0/22:4(7Z,10Z,13Z,16Z)/16:0); TG(14:0/22:4(7Z,10Z,13Z,16Z)/18:0); TG(14:0/22:4(7Z,10Z,13Z,16Z)/20:0); TG(14:0/22:4(7Z,10Z,13Z,16Z)/22:0); TG(14:0/22:4(7Z,10Z,13Z,16Z)/24:0); TG(14:0/22:4(7Z,10Z,13Z,16Z)/14:1(9Z)); TG(14:0/22:4(7Z,10Z,13Z,16Z)/16:1(9Z)); TG(14:0/22:4(7Z,10Z,13Z,16Z)/18:1(11Z)); TG(14:0/22:4(7Z,10Z,13Z,16Z)/18:1(9Z)); TG(14:0/22:4(7Z,10Z,13Z,16Z)/20:1(11Z)); TG(14:0/22:4(7Z,10Z,13Z,16Z)/20:3(5Z,8Z,11Z)); TG(14:0/22:4(7Z,10Z,13Z,16Z)/22:1(13Z)); TG(14:0/22:4(7Z,10Z,13Z,16Z)/24:1(15Z)); TG(14:0/22:4(7Z,10Z,13Z,16Z)/18:2(9Z,12Z)); TG(14:0/22:4(7Z,10Z,13Z,16Z)/18:3(6Z,9Z,12Z)); TG(14:0/22:4(7Z,10Z,13Z,16Z)/20:2n6); TG(14:0/22:4(7Z,10Z,13Z,16Z)/20:3n6); TG(14:0/22:4(7Z,10Z,13Z,16Z)/20:4(5Z,8Z,11Z,14Z)); TG(14:0/22:4(7Z,10Z,13Z,16Z)/22:2(13Z,16Z)); TG(14:0/22:4(7Z,10Z,13Z,16Z)/22:4(7Z,10Z,13Z,16Z)); TG(14:0/22:4(7Z,10Z,13Z,16Z)/22:5(4Z,7Z,10Z,13Z,16Z)); TG(14:0/22:4(7Z,10Z,13Z,16Z)/18:3(9Z,12Z,15Z)); TG(14:0/22:4(7Z,10Z,13Z,16Z)/18:4(6Z,9Z,12Z,15Z)); TG(14:0/22:4(7Z,10Z,13Z,16Z)/20:4(8Z,11Z,14Z,17Z)); TG(14:0/22:4(7Z,10Z,13Z,16Z)/20:5(5Z,8Z,11Z,14Z,17Z)); TG(14:0/22:4(7Z,10Z,13Z,16Z)/22:5(7Z,10Z,13Z,16Z,19Z)); TG(14:0/22:4(7Z,10Z,13Z,16Z)/22:6(4Z,7Z,10Z,13Z,16Z,19Z)); TG(14:0/22:4(7Z,10Z,13Z,16Z)/O-18:0); TG(14:0/22:5(4Z,7Z,10Z,13Z,16Z)/14:0); TG(14:0/22:5(4Z,7Z,10Z,13Z,16Z)/15:0); TG(14:0/22:5(4Z,7Z,10Z,13Z,16Z)/16:0); TG(14:0/22:5(4Z,7Z,10Z,13Z,16Z)/18:0); TG(14:0/22:5(4Z,7Z,10Z,13Z,16Z)/20:0); TG(14:0/22:5(4Z,7Z,10Z,13Z,16Z)/22:0); TG(14:0/22:5(4Z,7Z,10Z,13Z,16Z)/24:0); TG(14:0/22:5(4Z,7Z,10Z,13Z,16Z)/14:1(9Z)); TG(14:0/22:5(4Z,7Z,10Z,13Z,16Z)/16:1(9Z)); TG(14:0/22:5(4Z,7Z,10Z,13Z,16Z)/18:1(11Z)); TG(14:0/22:5(4Z,7Z,10Z,13Z,16Z)/18:1(9Z)); TG(14:0/22:5(4Z,7Z,10Z,13Z,16Z)/20:1(11Z)); TG(14:0/22:5(4Z,7Z,10Z,13Z,16Z)/20:3(5Z,8Z,11Z)); TG(14:0/22:5(4Z,7Z,10Z,13Z,16Z)/22:1(13Z)); TG(14:0/22:5(4Z,7Z,10Z,13Z,16Z)/24:1(15Z)); TG(14:0/22:5(4Z,7Z,10Z,13Z,16Z)/18:2(9Z,12Z)); TG(14:0/22:5(4Z,7Z,10Z,13Z,16Z)/18:3(6Z,9Z,12Z)); TG(14:0/22:5(4Z,7Z,10Z,13Z,16Z)/20:2n6); TG(14:0/22:5(4Z,7Z,10Z,13Z,16Z)/20:3n6); TG(14:0/22:5(4Z,7Z,10Z,13Z,16Z)/20:4(5Z,8Z,11Z,14Z)); TG(14:0/22:5(4Z,7Z,10Z,13Z,16Z)/22:2(13Z,16Z)); TG(14:0/22:5(4Z,7Z,10Z,13Z,16Z)/22:4(7Z,10Z,13Z,16Z)); TG(14:0/22:5(4Z,7Z,10Z,13Z,16Z)/22:5(4Z,7Z,10Z,13Z,16Z)); TG(14:0/22:5(4Z,7Z,10Z,13Z,16Z)/18:3(9Z,12Z,15Z)); TG(14:0/22:5(4Z,7Z,10Z,13Z,16Z)/18:4(6Z,9Z,12Z,15Z)); TG(14:0/22:5(4Z,7Z,10Z,13Z,16Z)/20:4(8Z,11Z,14Z,17Z)); TG(14:0/22:5(4Z,7Z,10Z,13Z,16Z)/20:5(5Z,8Z,11Z,14Z,17Z)); TG(14:0/22:5(4Z,7Z,10Z,13Z,16Z)/22:5(7Z,10Z,13Z,16Z,19Z)); TG(14:0/22:5(4Z,7Z,10Z,13Z,16Z)/22:6(4Z,7Z,10Z,13Z,16Z,19Z)); TG(14:0/22:5(4Z,7Z,10Z,13Z,16Z)/O-18:0); TG(14:0/18:3(9Z,12Z,15Z)/14:0); TG(14:0/18:3(9Z,12Z,15Z)/15:0); TG(14:0/18:3(9Z,12Z,15Z)/16:0); TG(14:0/18:3(9Z,12Z,15Z)/18:0); TG(14:0/18:3(9Z,12Z,15Z)/20:0); TG(14:0/18:3(9Z,12Z,15Z)/22:0); TG(14:0/18:3(9Z,12Z,15Z)/24:0); TG(14:0/18:3(9Z,12Z,15Z)/14:1(9Z)); TG(14:0/18:3(9Z,12Z,15Z)/16:1(9Z)); TG(14:0/18:3(9Z,12Z,15Z)/18:1(11Z)); TG(14:0/18:3(9Z,12Z,15Z)/18:1(9Z)); TG(14:0/18:3(9Z,12Z,15Z)/20:1(11Z)); TG(14:0/18:3(9Z,12Z,15Z)/20:3(5Z,8Z,11Z)); TG(14:0/18:3(9Z,12Z,15Z)/22:1(13Z)); TG(14:0/18:3(9Z,12Z,15Z)/24:1(15Z)); TG(14:0/18:3(9Z,12Z,15Z)/18:2(9Z,12Z)); TG(14:0/18:3(9Z,12Z,15Z)/18:3(6Z,9Z,12Z)); TG(14:0/18:3(9Z,12Z,15Z)/20:2n6); TG(14:0/18:3(9Z,12Z,15Z)/20:3n6); TG(14:0/18:3(9Z,12Z,15Z)/20:4(5Z,8Z,11Z,14Z)); TG(14:0/18:3(9Z,12Z,15Z)/22:2(13Z,16Z)); TG(14:0/18:3(9Z,12Z,15Z)/22:4(7Z,10Z,13Z,16Z)); TG(14:0/18:3(9Z,12Z,15Z)/22:5(4Z,7Z,10Z,13Z,16Z)); TG(14:0/18:3(9Z,12Z,15Z)/18:3(9Z,12Z,15Z)); TG(14:0/18:3(9Z,12Z,15Z)/18:4(6Z,9Z,12Z,15Z)); TG(14:0/18:3(9Z,12Z,15Z)/20:4(8Z,11Z,14Z,17Z)); TG(14:0/18:3(9Z,12Z,15Z)/20:5(5Z,8Z,11Z,14Z,17Z)); TG(14:0/18:3(9Z,12Z,15Z)/22:5(7Z,10Z,13Z,16Z,19Z)); TG(14:0/18:3(9Z,12Z,15Z)/22:6(4Z,7Z,10Z,13Z,16Z,19Z)); TG(14:0/18:3(9Z,12Z,15Z)/O-18:0); TG(14:0/18:4(6Z,9Z,12Z,15Z)/14:0); TG(14:0/18:4(6Z,9Z,12Z,15Z)/15:0); TG(14:0/18:4(6Z,9Z,12Z,15Z)/16:0); TG(14:0/18:4(6Z,9Z,12Z,15Z)/18:0); TG(14:0/18:4(6Z,9Z,12Z,15Z)/20:0); TG(14:0/18:4(6Z,9Z,12Z,15Z)/22:0); TG(14:0/18:4(6Z,9Z,12Z,15Z)/24:0); TG(14:0/18:4(6Z,9Z,12Z,15Z)/14:1(9Z)); TG(14:0/18:4(6Z,9Z,12Z,15Z)/16:1(9Z)); TG(14:0/18:4(6Z,9Z,12Z,15Z)/18:1(11Z)); TG(14:0/18:4(6Z,9Z,12Z,15Z)/18:1(9Z)); TG(14:0/18:4(6Z,9Z,12Z,15Z)/20:1(11Z)); TG(14:0/18:4(6Z,9Z,12Z,15Z)/20:3(5Z,8Z,11Z)); TG(14:0/18:4(6Z,9Z,12Z,15Z)/22:1(13Z)); TG(14:0/18:4(6Z,9Z,12Z,15Z)/24:1(15Z)); TG(14:0/18:4(6Z,9Z,12Z,15Z)/18:2(9Z,12Z)); TG(14:0/18:4(6Z,9Z,12Z,15Z)/18:3(6Z,9Z,12Z)); TG(14:0/18:4(6Z,9Z,12Z,15Z)/20:2n6); TG(14:0/18:4(6Z,9Z,12Z,15Z)/20:3n6); TG(14:0/18:4(6Z,9Z,12Z,15Z)/20:4(5Z,8Z,11Z,14Z)); TG(14:0/18:4(6Z,9Z,12Z,15Z)/22:2(13Z,16Z)); TG(14:0/18:4(6Z,9Z,12Z,15Z)/22:4(7Z,10Z,13Z,16Z)); TG(14:0/18:4(6Z,9Z,12Z,15Z)/22:5(4Z,7Z,10Z,13Z,16Z)); TG(14:0/18:4(6Z,9Z,12Z,15Z)/18:3(9Z,12Z,15Z)); TG(14:0/18:4(6Z,9Z,12Z,15Z)/18:4(6Z,9Z,12Z,15Z)); TG(14:0/18:4(6Z,9Z,12Z,15Z)/20:4(8Z,11Z,14Z,17Z)); TG(14:0/18:4(6Z,9Z,12Z,15Z)/20:5(5Z,8Z,11Z,14Z,17Z)); TG(14:0/18:4(6Z,9Z,12Z,15Z)/22:5(7Z,10Z,13Z,16Z,19Z)); TG(14:0/18:4(6Z,9Z,12Z,15Z)/22:6(4Z,7Z,10Z,13Z,16Z,19Z)); TG(14:0/18:4(6Z,9Z,12Z,15Z)/O-18:0); TG(14:0/20:4(8Z,11Z,14Z,17Z)/14:0); TG(14:0/20:4(8Z,11Z,14Z,17Z)/15:0); TG(14:0/20:4(8Z,11Z,14Z,17Z)/16:0); TG(14:0/20:4(8Z,11Z,14Z,17Z)/18:0); TG(14:0/20:4(8Z,11Z,14Z,17Z)/20:0); TG(14:0/20:4(8Z,11Z,14Z,17Z)/22:0); TG(14:0/20:4(8Z,11Z,14Z,17Z)/24:0); TG(14:0/20:4(8Z,11Z,14Z,17Z)/14:1(9Z)); TG(14:0/20:4(8Z,11Z,14Z,17Z)/16:1(9Z)); TG(14:0/20:4(8Z,11Z,14Z,17Z)/18:1(11Z)); TG(14:0/20:4(8Z,11Z,14Z,17Z)/18:1(9Z)); TG(14:0/20:4(8Z,11Z,14Z,17Z)/20:1(11Z)); TG(14:0/20:4(8Z,11Z,14Z,17Z)/20:3(5Z,8Z,11Z)); TG(14:0/20:4(8Z,11Z,14Z,17Z)/22:1(13Z)); TG(14:0/20:4(8Z,11Z,14Z,17Z)/24:1(15Z)); TG(14:0/20:4(8Z,11Z,14Z,17Z)/18:2(9Z,12Z)); TG(14:0/20:4(8Z,11Z,14Z,17Z)/18:3(6Z,9Z,12Z)); TG(14:0/20:4(8Z,11Z,14Z,17Z)/20:2n6); TG(14:0/20:4(8Z,11Z,14Z,17Z)/20:3n6); TG(14:0/20:4(8Z,11Z,14Z,17Z)/20:4(5Z,8Z,11Z,14Z)); TG(14:0/20:4(8Z,11Z,14Z,17Z)/22:2(13Z,16Z)); TG(14:0/20:4(8Z,11Z,14Z,17Z)/22:4(7Z,10Z,13Z,16Z)); TG(14:0/20:4(8Z,11Z,14Z,17Z)/22:5(4Z,7Z,10Z,13Z,16Z)); TG(14:0/20:4(8Z,11Z,14Z,17Z)/18:3(9Z,12Z,15Z)); TG(14:0/20:4(8Z,11Z,14Z,17Z)/18:4(6Z,9Z,12Z,15Z)); TG(14:0/20:4(8Z,11Z,14Z,17Z)/20:4(8Z,11Z,14Z,17Z)); TG(14:0/20:4(8Z,11Z,14Z,17Z)/20:5(5Z,8Z,11Z,14Z,17Z)); TG(14:0/20:4(8Z,11Z,14Z,17Z)/22:5(7Z,10Z,13Z,16Z,19Z)); TG(14:0/20:4(8Z,11Z,14Z,17Z)/22:6(4Z,7Z,10Z,13Z,16Z,19Z)); TG(14:0/20:4(8Z,11Z,14Z,17Z)/O-18:0); TG(14:0/20:5(5Z,8Z,11Z,14Z,17Z)/14:0); TG(14:0/20:5(5Z,8Z,11Z,14Z,17Z)/15:0); TG(14:0/20:5(5Z,8Z,11Z,14Z,17Z)/16:0); TG(14:0/20:5(5Z,8Z,11Z,14Z,17Z)/18:0); TG(14:0/20:5(5Z,8Z,11Z,14Z,17Z)/20:0); TG(14:0/20:5(5Z,8Z,11Z,14Z,17Z)/22:0); TG(14:0/20:5(5Z,8Z,11Z,14Z,17Z)/24:0); TG(14:0/20:5(5Z,8Z,11Z,14Z,17Z)/14:1(9Z)); TG(14:0/20:5(5Z,8Z,11Z,14Z,17Z)/16:1(9Z)); TG(14:0/20:5(5Z,8Z,11Z,14Z,17Z)/18:1(11Z)); TG(14:0/20:5(5Z,8Z,11Z,14Z,17Z)/18:1(9Z)); TG(14:0/20:5(5Z,8Z,11Z,14Z,17Z)/20:1(11Z)); TG(14:0/20:5(5Z,8Z,11Z,14Z,17Z)/20:3(5Z,8Z,11Z)); TG(14:0/20:5(5Z,8Z,11Z,14Z,17Z)/22:1(13Z)); TG(14:0/20:5(5Z,8Z,11Z,14Z,17Z)/24:1(15Z)); TG(14:0/20:5(5Z,8Z,11Z,14Z,17Z)/18:2(9Z,12Z)); TG(14:0/20:5(5Z,8Z,11Z,14Z,17Z)/18:3(6Z,9Z,12Z)); TG(14:0/20:5(5Z,8Z,11Z,14Z,17Z)/20:2n6); TG(14:0/20:5(5Z,8Z,11Z,14Z,17Z)/20:3n6); TG(14:0/20:5(5Z,8Z,11Z,14Z,17Z)/20:4(5Z,8Z,11Z,14Z)); TG(14:0/20:5(5Z,8Z,11Z,14Z,17Z)/22:2(13Z,16Z)); TG(14:0/20:5(5Z,8Z,11Z,14Z,17Z)/22:4(7Z,10Z,13Z,16Z)); TG(14:0/20:5(5Z,8Z,11Z,14Z,17Z)/22:5(4Z,7Z,10Z,13Z,16Z)); TG(14:0/20:5(5Z,8Z,11Z,14Z,17Z)/18:3(9Z,12Z,15Z)); TG(14:0/20:5(5Z,8Z,11Z,14Z,17Z)/18:4(6Z,9Z,12Z,15Z)); TG(14:0/20:5(5Z,8Z,11Z,14Z,17Z)/20:4(8Z,11Z,14Z,17Z)); TG(14:0/20:5(5Z,8Z,11Z,14Z,17Z)/20:5(5Z,8Z,11Z,14Z,17Z)); TG(14:0/20:5(5Z,8Z,11Z,14Z,17Z)/22:5(7Z,10Z,13Z,16Z,19Z)); TG(14:0/20:5(5Z,8Z,11Z,14Z,17Z)/22:6(4Z,7Z,10Z,13Z,16Z,19Z)); TG(14:0/20:5(5Z,8Z,11Z,14Z,17Z)/O-18:0); TG(14:0/22:5(7Z,10Z,13Z,16Z,19Z)/14:0); TG(14:0/22:5(7Z,10Z,13Z,16Z,19Z)/15:0); TG(14:0/22:5(7Z,10Z,13Z,16Z,19Z)/16:0); TG(14:0/22:5(7Z,10Z,13Z,16Z,19Z)/18:0); TG(14:0/22:5(7Z,10Z,13Z,16Z,19Z)/20:0); TG(14:0/22:5(7Z,10Z,13Z,16Z,19Z)/22:0); TG(14:0/22:5(7Z,10Z,13Z,16Z,19Z)/24:0); TG(14:0/22:5(7Z,10Z,13Z,16Z,19Z)/14:1(9Z)); TG(14:0/22:5(7Z,10Z,13Z,16Z,19Z)/16:1(9Z)); TG(14:0/22:5(7Z,10Z,13Z,16Z,19Z)/18:1(11Z)); TG(14:0/22:5(7Z,10Z,13Z,16Z,19Z)/18:1(9Z)); TG(14:0/22:5(7Z,10Z,13Z,16Z,19Z)/20:1(11Z)); TG(14:0/22:5(7Z,10Z,13Z,16Z,19Z)/20:3(5Z,8Z,11Z)); TG(14:0/22:5(7Z,10Z,13Z,16Z,19Z)/22:1(13Z)); TG(14:0/22:5(7Z,10Z,13Z,16Z,19Z)/24:1(15Z)); TG(14:0/22:5(7Z,10Z,13Z,16Z,19Z)/18:2(9Z,12Z)); TG(14:0/22:5(7Z,10Z,13Z,16Z,19Z)/18:3(6Z,9Z,12Z)); TG(14:0/22:5(7Z,10Z,13Z,16Z,19Z)/20:2n6); TG(14:0/22:5(7Z,10Z,13Z,16Z,19Z)/20:3n6); TG(14:0/22:5(7Z,10Z,13Z,16Z,19Z)/20:4(5Z,8Z,11Z,14Z)); TG(14:0/22:5(7Z,10Z,13Z,16Z,19Z)/22:2(13Z,16Z)); TG(14:0/22:5(7Z,10Z,13Z,16Z,19Z)/22:4(7Z,10Z,13Z,16Z)); TG(14:0/22:5(7Z,10Z,13Z,16Z,19Z)/22:5(4Z,7Z,10Z,13Z,16Z)); TG(14:0/22:5(7Z,10Z,13Z,16Z,19Z)/18:3(9Z,12Z,15Z)); TG(14:0/22:5(7Z,10Z,13Z,16Z,19Z)/18:4(6Z,9Z,12Z,15Z)); TG(14:0/22:5(7Z,10Z,13Z,16Z,19Z)/20:4(8Z,11Z,14Z,17Z)); TG(14:0/22:5(7Z,10Z,13Z,16Z,19Z)/20:5(5Z,8Z,11Z,14Z,17Z)); TG(14:0/22:5(7Z,10Z,13Z,16Z,19Z)/22:5(7Z,10Z,13Z,16Z,19Z)); TG(14:0/22:5(7Z,10Z,13Z,16Z,19Z)/22:6(4Z,7Z,10Z,13Z,16Z,19Z)); TG(14:0/22:5(7Z,10Z,13Z,16Z,19Z)/O-18:0); TG(14:0/22:6(4Z,7Z,10Z,13Z,16Z,19Z)/14:0); TG(14:0/22:6(4Z,7Z,10Z,13Z,16Z,19Z)/15:0); TG(14:0/22:6(4Z,7Z,10Z,13Z,16Z,19Z)/16:0); TG(14:0/22:6(4Z,7Z,10Z,13Z,16Z,19Z)/18:0); TG(14:0/22:6(4Z,7Z,10Z,13Z,16Z,19Z)/20:0); TG(14:0/22:6(4Z,7Z,10Z,13Z,16Z,19Z)/22:0); TG(14:0/22:6(4Z,7Z,10Z,13Z,16Z,19Z)/24:0); TG(14:0/22:6(4Z,7Z,10Z,13Z,16Z,19Z)/14:1(9Z)); TG(14:0/22:6(4Z,7Z,10Z,13Z,16Z,19Z)/16:1(9Z)); TG(14:0/22:6(4Z,7Z,10Z,13Z,16Z,19Z)/18:1(11Z)); TG(14:0/22:6(4Z,7Z,10Z,13Z,16Z,19Z)/18:1(9Z)); TG(14:0/22:6(4Z,7Z,10Z,13Z,16Z,19Z)/20:1(11Z)); TG(14:0/22:6(4Z,7Z,10Z,13Z,16Z,19Z)/20:3(5Z,8Z,11Z)); TG(14:0/22:6(4Z,7Z,10Z,13Z,16Z,19Z)/22:1(13Z)); TG(14:0/22:6(4Z,7Z,10Z,13Z,16Z,19Z)/24:1(15Z)); TG(14:0/22:6(4Z,7Z,10Z,13Z,16Z,19Z)/18:2(9Z,12Z)); TG(14:0/22:6(4Z,7Z,10Z,13Z,16Z,19Z)/18:3(6Z,9Z,12Z)); TG(14:0/22:6(4Z,7Z,10Z,13Z,16Z,19Z)/20:2n6); TG(14:0/22:6(4Z,7Z,10Z,13Z,16Z,19Z)/20:3n6); TG(14:0/22:6(4Z,7Z,10Z,13Z,16Z,19Z)/20:4(5Z,8Z,11Z,14Z)); TG(14:0/22:6(4Z,7Z,10Z,13Z,16Z,19Z)/22:2(13Z,16Z)); TG(14:0/22:6(4Z,7Z,10Z,13Z,16Z,19Z)/22:4(7Z,10Z,13Z,16Z)); TG(14:0/22:6(4Z,7Z,10Z,13Z,16Z,19Z)/22:5(4Z,7Z,10Z,13Z,16Z)); TG(14:0/22:6(4Z,7Z,10Z,13Z,16Z,19Z)/18:3(9Z,12Z,15Z)); TG(14:0/22:6(4Z,7Z,10Z,13Z,16Z,19Z)/18:4(6Z,9Z,12Z,15Z)); TG(14:0/22:6(4Z,7Z,10Z,13Z,16Z,19Z)/20:4(8Z,11Z,14Z,17Z)); TG(14:0/22:6(4Z,7Z,10Z,13Z,16Z,19Z)/20:5(5Z,8Z,11Z,14Z,17Z)); TG(14:0/22:6(4Z,7Z,10Z,13Z,16Z,19Z)/22:5(7Z,10Z,13Z,16Z,19Z)); TG(14:0/22:6(4Z,7Z,10Z,13Z,16Z,19Z)/22:6(4Z,7Z,10Z,13Z,16Z,19Z)); TG(14:0/22:6(4Z,7Z,10Z,13Z,16Z,19Z)/O-18:0); TG(14:0/O-18:0/14:0); TG(14:0/O-18:0/15:0); TG(14:0/O-18:0/16:0); TG(14:0/O-18:0/18:0); TG(14:0/O-18:0/20:0); TG(14:0/O-18:0/22:0); TG(14:0/O-18:0/24:0); TG(14:0/O-18:0/14:1(9Z)); TG(14:0/O-18:0/16:1(9Z)); TG(14:0/O-18:0/18:1(11Z)); TG(14:0/O-18:0/18:1(9Z)); TG(14:0/O-18:0/20:1(11Z)); TG(14:0/O-18:0/20:3(5Z,8Z,11Z)); TG(14:0/O-18:0/22:1(13Z)); TG(14:0/O-18:0/24:1(15Z)); TG(14:0/O-18:0/18:2(9Z,12Z)); TG(14:0/O-18:0/18:3(6Z,9Z,12Z)); TG(14:0/O-18:0/20:2n6); TG(14:0/O-18:0/20:3n6); TG(14:0/O-18:0/20:4(5Z,8Z,11Z,14Z)); TG(14:0/O-18:0/22:2(13Z,16Z)); TG(14:0/O-18:0/22:4(7Z,10Z,13Z,16Z)); TG(14:0/O-18:0/22:5(4Z,7Z,10Z,13Z,16Z)); TG(14:0/O-18:0/18:3(9Z,12Z,15Z)); TG(14:0/O-18:0/18:4(6Z,9Z,12Z,15Z)); TG(14:0/O-18:0/20:4(8Z,11Z,14Z,17Z)); TG(14:0/O-18:0/20:5(5Z,8Z,11Z,14Z,17Z)); TG(14:0/O-18:0/22:5(7Z,10Z,13Z,16Z,19Z)); TG(14:0/O-18:0/22:6(4Z,7Z,10Z,13Z,16Z,19Z)); TG(15:0/14:0/15:0); TG(15:0/14:0/16:0); TG(15:0/14:0/18:0); TG(15:0/14:0/20:0); TG(15:0/14:0/22:0); TG(15:0/14:0/24:0); TG(15:0/14:0/14:1(9Z)); TG(15:0/14:0/16:1(9Z)); TG(15:0/14:0/18:1(11Z)); TG(15:0/14:0/18:1(9Z)); TG(15:0/14:0/20:1(11Z)); TG(15:0/14:0/20:3(5Z,8Z,11Z)); TG(15:0/14:0/22:1(13Z)); TG(15:0/14:0/24:1(15Z)); TG(15:0/14:0/18:2(9Z,12Z)); TG(15:0/14:0/18:3(6Z,9Z,12Z)); TG(15:0/14:0/20:2n6); TG(15:0/14:0/20:3n6); TG(15:0/14:0/20:4(5Z,8Z,11Z,14Z)); TG(15:0/14:0/22:2(13Z,16Z)); TG(15:0/14:0/22:4(7Z,10Z,13Z,16Z)); TG(15:0/14:0/22:5(4Z,7Z,10Z,13Z,16Z)); TG(15:0/14:0/18:3(9Z,12Z,15Z)); TG(15:0/14:0/18:4(6Z,9Z,12Z,15Z)); TG(15:0/14:0/20:4(8Z,11Z,14Z,17Z)); TG(15:0/14:0/20:5(5Z,8Z,11Z,14Z,17Z)); TG(15:0/14:0/22:5(7Z,10Z,13Z,16Z,19Z)); TG(15:0/14:0/22:6(4Z,7Z,10Z,13Z,16Z,19Z)); TG(15:0/14:0/O-18:0); TG(15:0/15:0/15:0); TG(15:0/15:0/16:0); TG(15:0/15:0/18:0); TG(15:0/15:0/20:0); TG(15:0/15:0/22:0); TG(15:0/15:0/24:0); TG(15:0/15:0/14:1(9Z)); TG(15:0/15:0/16:1(9Z)); TG(15:0/15:0/18:1(11Z)); TG(15:0/15:0/18:1(9Z)); TG(15:0/15:0/20:1(11Z)); TG(15:0/15:0/20:3(5Z,8Z,11Z)); TG(15:0/15:0/22:1(13Z)); TG(15:0/15:0/24:1(15Z)); TG(15:0/15:0/18:2(9Z,12Z)); TG(15:0/15:0/18:3(6Z,9Z,12Z)); TG(15:0/15:0/20:2n6); TG(15:0/15:0/20:3n6); TG(15:0/15:0/20:4(5Z,8Z,11Z,14Z)); TG(15:0/15:0/22:2(13Z,16Z)); TG(15:0/15:0/22:4(7Z,10Z,13Z,16Z)); TG(15:0/15:0/22:5(4Z,7Z,10Z,13Z,16Z)); TG(15:0/15:0/18:3(9Z,12Z,15Z)); TG(15:0/15:0/18:4(6Z,9Z,12Z,15Z)); TG(15:0/15:0/20:4(8Z,11Z,14Z,17Z)); TG(15:0/15:0/20:5(5Z,8Z,11Z,14Z,17Z)); TG(15:0/15:0/22:5(7Z,10Z,13Z,16Z,19Z)); TG(15:0/15:0/22:6(4Z,7Z,10Z,13Z,16Z,19Z)); TG(15:0/15:0/O-18:0); TG(15:0/16:0/15:0); TG(15:0/16:0/16:0); TG(15:0/16:0/18:0); TG(15:0/16:0/20:0); TG(15:0/16:0/22:0); TG(15:0/16:0/24:0); TG(15:0/16:0/14:1(9Z)); TG(15:0/16:0/16:1(9Z)); TG(15:0/16:0/18:1(11Z)); TG(15:0/16:0/18:1(9Z)); TG(15:0/16:0/20:1(11Z)); TG(15:0/16:0/20:3(5Z,8Z,11Z)); TG(15:0/16:0/22:1(13Z)); TG(15:0/16:0/24:1(15Z)); TG(15:0/16:0/18:2(9Z,12Z)); TG(15:0/16:0/18:3(6Z,9Z,12Z)); TG(15:0/16:0/22:2(13Z,16Z)); TG(15:0/16:0/22:4(7Z,10Z,13Z,16Z)); TG(15:0/16:0/22:5(4Z,7Z,10Z,13Z,16Z)); TG(15:0/16:0/18:3(9Z,12Z,15Z)); TG(15:0/16:0/18:4(6Z,9Z,12Z,15Z)); TG(15:0/16:0/20:4(8Z,11Z,14Z,17Z)); TG(15:0/16:0/20:5(5Z,8Z,11Z,14Z,17Z)); TG(15:0/16:0/22:5(7Z,10Z,13Z,16Z,19Z)); TG(15:0/16:0/22:6(4Z,7Z,10Z,13Z,16Z,19Z)); TG(15:0/16:0/O-18:0); TG(15:0/18:0/15:0); TG(15:0/18:0/16:0); TG(15:0/18:0/18:0); TG(15:0/18:0/20:0); TG(15:0/18:0/22:0); TG(15:0/18:0/24:0); TG(15:0/18:0/14:1(9Z)); TG(15:0/18:0/16:1(9Z)); TG(15:0/18:0/18:1(11Z)); TG(15:0/18:0/18:1(9Z)); TG(15:0/18:0/20:1(11Z)); TG(15:0/18:0/20:3(5Z,8Z,11Z)); TG(15:0/18:0/22:1(13Z)); TG(15:0/18:0/24:1(15Z)); TG(15:0/18:0/18:3(6Z,9Z,12Z)); TG(15:0/18:0/20:2n6); TG(15:0/18:0/20:3n6); TG(15:0/18:0/20:4(5Z,8Z,11Z,14Z)); TG(15:0/18:0/22:2(13Z,16Z)); TG(15:0/18:0/22:4(7Z,10Z,13Z,16Z)); TG(15:0/18:0/22:5(4Z,7Z,10Z,13Z,16Z)); TG(15:0/18:0/18:4(6Z,9Z,12Z,15Z)); TG(15:0/18:0/20:4(8Z,11Z,14Z,17Z)); TG(15:0/18:0/20:5(5Z,8Z,11Z,14Z,17Z)); TG(15:0/18:0/22:5(7Z,10Z,13Z,16Z,19Z)); TG(15:0/18:0/22:6(4Z,7Z,10Z,13Z,16Z,19Z)); TG(15:0/18:0/O-18:0); TG(15:0/20:0/15:0); TG(15:0/20:0/16:0); TG(15:0/20:0/18:0); TG(15:0/20:0/20:0); TG(15:0/20:0/22:0); TG(15:0/20:0/24:0); TG(15:0/20:0/16:1(9Z)); TG(15:0/20:0/18:1(11Z)); TG(15:0/20:0/18:1(9Z)); TG(15:0/20:0/20:1(11Z)); TG(15:0/20:0/20:3(5Z,8Z,11Z)); TG(15:0/20:0/22:1(13Z)); TG(15:0/20:0/24:1(15Z)); TG(15:0/20:0/18:2(9Z,12Z)); TG(15:0/20:0/18:3(6Z,9Z,12Z)); TG(15:0/20:0/20:2n6); TG(15:0/20:0/20:3n6); TG(15:0/20:0/20:4(5Z,8Z,11Z,14Z)); TG(15:0/20:0/22:2(13Z,16Z)); TG(15:0/20:0/22:4(7Z,10Z,13Z,16Z)); TG(15:0/20:0/22:5(4Z,7Z,10Z,13Z,16Z)); TG(15:0/20:0/18:3(9Z,12Z,15Z)); TG(15:0/20:0/18:4(6Z,9Z,12Z,15Z)); TG(15:0/20:0/20:4(8Z,11Z,14Z,17Z)); TG(15:0/20:0/20:5(5Z,8Z,11Z,14Z,17Z)); TG(15:0/20:0/22:5(7Z,10Z,13Z,16Z,19Z)); TG(15:0/20:0/22:6(4Z,7Z,10Z,13Z,16Z,19Z)); TG(15:0/20:0/O-18:0); TG(15:0/22:0/15:0); TG(15:0/22:0/16:0); TG(15:0/22:0/18:0); TG(15:0/22:0/20:0); TG(15:0/22:0/22:0); TG(15:0/22:0/24:0); TG(15:0/22:0/14:1(9Z)); TG(15:0/22:0/16:1(9Z)); TG(15:0/22:0/18:1(11Z)); TG(15:0/22:0/18:1(9Z)); TG(15:0/22:0/20:1(11Z)); TG(15:0/22:0/20:3(5Z,8Z,11Z)); TG(15:0/22:0/22:1(13Z)); TG(15:0/22:0/24:1(15Z)); TG(15:0/22:0/18:2(9Z,12Z)); TG(15:0/22:0/18:3(6Z,9Z,12Z)); TG(15:0/22:0/20:2n6); TG(15:0/22:0/20:3n6); TG(15:0/22:0/20:4(5Z,8Z,11Z,14Z)); TG(15:0/22:0/22:2(13Z,16Z)); TG(15:0/22:0/22:4(7Z,10Z,13Z,16Z)); TG(15:0/22:0/22:5(4Z,7Z,10Z,13Z,16Z)); TG(15:0/22:0/18:3(9Z,12Z,15Z)); TG(15:0/22:0/18:4(6Z,9Z,12Z,15Z)); TG(15:0/22:0/20:4(8Z,11Z,14Z,17Z)); TG(15:0/22:0/20:5(5Z,8Z,11Z,14Z,17Z)); TG(15:0/22:0/22:5(7Z,10Z,13Z,16Z,19Z)); TG(15:0/22:0/22:6(4Z,7Z,10Z,13Z,16Z,19Z)); TG(15:0/22:0/O-18:0); TG(15:0/24:0/15:0); TG(15:0/24:0/16:0); TG(15:0/24:0/18:0); TG(15:0/24:0/20:0); TG(15:0/24:0/22:0); TG(15:0/24:0/24:0); TG(15:0/24:0/14:1(9Z)); TG(15:0/24:0/16:1(9Z)); TG(15:0/24:0/18:1(11Z)); TG(15:0/24:0/18:1(9Z)); TG(15:0/24:0/20:1(11Z)); TG(15:0/24:0/20:3(5Z,8Z,11Z)); TG(15:0/24:0/22:1(13Z)); TG(15:0/24:0/24:1(15Z)); TG(15:0/24:0/18:2(9Z,12Z)); TG(15:0/24:0/18:3(6Z,9Z,12Z)); TG(15:0/24:0/20:2n6); TG(15:0/24:0/20:3n6); TG(15:0/24:0/20:4(5Z,8Z,11Z,14Z)); TG(15:0/24:0/22:2(13Z,16Z)); TG(15:0/24:0/22:4(7Z,10Z,13Z,16Z)); TG(15:0/24:0/22:5(4Z,7Z,10Z,13Z,16Z)); TG(15:0/24:0/18:3(9Z,12Z,15Z)); TG(15:0/24:0/18:4(6Z,9Z,12Z,15Z)); TG(15:0/24:0/20:4(8Z,11Z,14Z,17Z)); TG(15:0/24:0/20:5(5Z,8Z,11Z,14Z,17Z)); TG(15:0/24:0/22:5(7Z,10Z,13Z,16Z,19Z)); TG(15:0/24:0/22:6(4Z,7Z,10Z,13Z,16Z,19Z)); TG(15:0/24:0/O-18:0); TG(15:0/14:1(9Z)/15:0); TG(15:0/14:1(9Z)/16:0); TG(15:0/14:1(9Z)/18:0); TG(15:0/14:1(9Z)/20:0); TG(15:0/14:1(9Z)/22:0); TG(15:0/14:1(9Z)/24:0); TG(15:0/14:1(9Z)/14:1(9Z)); TG(15:0/14:1(9Z)/16:1(9Z)); TG(15:0/14:1(9Z)/18:1(11Z)); TG(15:0/14:1(9Z)/18:1(9Z)); TG(15:0/14:1(9Z)/20:1(11Z)); TG(15:0/14:1(9Z)/20:3(5Z,8Z,11Z)); TG(15:0/14:1(9Z)/22:1(13Z)); TG(15:0/14:1(9Z)/24:1(15Z)); TG(15:0/14:1(9Z)/18:2(9Z,12Z)); TG(15:0/14:1(9Z)/18:3(6Z,9Z,12Z)); TG(15:0/14:1(9Z)/20:2n6); TG(15:0/14:1(9Z)/20:3n6); TG(15:0/14:1(9Z)/20:4(5Z,8Z,11Z,14Z)); TG(15:0/14:1(9Z)/22:2(13Z,16Z)); TG(15:0/14:1(9Z)/22:4(7Z,10Z,13Z,16Z)); TG(15:0/14:1(9Z)/22:5(4Z,7Z,10Z,13Z,16Z)); TG(15:0/14:1(9Z)/18:3(9Z,12Z,15Z)); TG(15:0/14:1(9Z)/18:4(6Z,9Z,12Z,15Z)); TG(15:0/14:1(9Z)/20:4(8Z,11Z,14Z,17Z)); TG(15:0/14:1(9Z)/20:5(5Z,8Z,11Z,14Z,17Z)); TG(15:0/14:1(9Z)/22:5(7Z,10Z,13Z,16Z,19Z)); TG(15:0/14:1(9Z)/22:6(4Z,7Z,10Z,13Z,16Z,19Z)); TG(15:0/14:1(9Z)/O-18:0); TG(15:0/16:1(9Z)/15:0); TG(15:0/16:1(9Z)/16:0); TG(15:0/16:1(9Z)/18:0); TG(15:0/16:1(9Z)/20:0); TG(15:0/16:1(9Z)/22:0); TG(15:0/16:1(9Z)/24:0); TG(15:0/16:1(9Z)/14:1(9Z)); TG(15:0/16:1(9Z)/16:1(9Z)); TG(15:0/16:1(9Z)/18:1(11Z)); TG(15:0/16:1(9Z)/18:1(9Z)); TG(15:0/16:1(9Z)/20:1(11Z)); TG(15:0/16:1(9Z)/20:3(5Z,8Z,11Z)); TG(15:0/16:1(9Z)/22:1(13Z)); TG(15:0/16:1(9Z)/24:1(15Z)); TG(15:0/16:1(9Z)/18:2(9Z,12Z)); TG(15:0/16:1(9Z)/18:3(6Z,9Z,12Z)); TG(15:0/16:1(9Z)/20:2n6); TG(15:0/16:1(9Z)/20:3n6); TG(15:0/16:1(9Z)/20:4(5Z,8Z,11Z,14Z)); TG(15:0/16:1(9Z)/22:2(13Z,16Z)); TG(15:0/16:1(9Z)/22:4(7Z,10Z,13Z,16Z)); TG(15:0/16:1(9Z)/22:5(4Z,7Z,10Z,13Z,16Z)); TG(15:0/16:1(9Z)/18:3(9Z,12Z,15Z)); TG(15:0/16:1(9Z)/18:4(6Z,9Z,12Z,15Z)); TG(15:0/16:1(9Z)/20:4(8Z,11Z,14Z,17Z)); TG(15:0/16:1(9Z)/20:5(5Z,8Z,11Z,14Z,17Z)); TG(15:0/16:1(9Z)/22:5(7Z,10Z,13Z,16Z,19Z)); TG(15:0/16:1(9Z)/22:6(4Z,7Z,10Z,13Z,16Z,19Z)); TG(15:0/16:1(9Z)/O-18:0); TG(15:0/18:1(11Z)/15:0); TG(15:0/18:1(11Z)/16:0); TG(15:0/18:1(11Z)/18:0); TG(15:0/18:1(11Z)/20:0); TG(15:0/18:1(11Z)/22:0); TG(15:0/18:1(11Z)/24:0); TG(15:0/18:1(11Z)/14:1(9Z)); TG(15:0/18:1(11Z)/16:1(9Z)); TG(15:0/18:1(11Z)/18:1(11Z)); TG(15:0/18:1(11Z)/18:1(9Z)); TG(15:0/18:1(11Z)/20:1(11Z)); TG(15:0/18:1(11Z)/20:3(5Z,8Z,11Z)); TG(15:0/18:1(11Z)/22:1(13Z)); TG(15:0/18:1(11Z)/24:1(15Z)); TG(15:0/18:1(11Z)/18:2(9Z,12Z)); TG(15:0/18:1(11Z)/18:3(6Z,9Z,12Z)); TG(15:0/18:1(11Z)/20:2n6); TG(15:0/18:1(11Z)/20:3n6); TG(15:0/18:1(11Z)/20:4(5Z,8Z,11Z,14Z)); TG(15:0/18:1(11Z)/22:2(13Z,16Z)); TG(15:0/18:1(11Z)/22:4(7Z,10Z,13Z,16Z)); TG(15:0/18:1(11Z)/22:5(4Z,7Z,10Z,13Z,16Z)); TG(15:0/18:1(11Z)/18:3(9Z,12Z,15Z)); TG(15:0/18:1(11Z)/18:4(6Z,9Z,12Z,15Z)); TG(15:0/18:1(11Z)/20:4(8Z,11Z,14Z,17Z)); TG(15:0/18:1(11Z)/20:5(5Z,8Z,11Z,14Z,17Z)); TG(15:0/18:1(11Z)/22:5(7Z,10Z,13Z,16Z,19Z)); TG(15:0/18:1(11Z)/22:6(4Z,7Z,10Z,13Z,16Z,19Z)); TG(15:0/18:1(11Z)/O-18:0); TG(15:0/18:1(9Z)/15:0); TG(15:0/18:1(9Z)/18:0); TG(15:0/18:1(9Z)/20:0); TG(15:0/18:1(9Z)/22:0); TG(15:0/18:1(9Z)/24:0); TG(15:0/18:1(9Z)/14:1(9Z)); TG(15:0/18:1(9Z)/18:1(11Z)); TG(15:0/18:1(9Z)/20:1(11Z)); TG(15:0/18:1(9Z)/20:3(5Z,8Z,11Z)); TG(15:0/18:1(9Z)/22:1(13Z)); TG(15:0/18:1(9Z)/24:1(15Z)); TG(15:0/18:1(9Z)/18:3(6Z,9Z,12Z)); TG(15:0/18:1(9Z)/20:2n6); TG(15:0/18:1(9Z)/20:3n6); TG(15:0/18:1(9Z)/20:4(5Z,8Z,11Z,14Z)); TG(15:0/18:1(9Z)/22:2(13Z,16Z)); TG(15:0/18:1(9Z)/22:4(7Z,10Z,13Z,16Z)); TG(15:0/18:1(9Z)/22:5(4Z,7Z,10Z,13Z,16Z)); TG(15:0/18:1(9Z)/18:4(6Z,9Z,12Z,15Z)); TG(15:0/18:1(9Z)/20:4(8Z,11Z,14Z,17Z)); TG(15:0/18:1(9Z)/20:5(5Z,8Z,11Z,14Z,17Z)); TG(15:0/18:1(9Z)/22:5(7Z,10Z,13Z,16Z,19Z)); TG(15:0/18:1(9Z)/22:6(4Z,7Z,10Z,13Z,16Z,19Z)); TG(15:0/18:1(9Z)/O-18:0); TG(15:0/20:1(11Z)/15:0); TG(15:0/20:1(11Z)/16:0); TG(15:0/20:1(11Z)/18:0); TG(15:0/20:1(11Z)/20:0); TG(15:0/20:1(11Z)/22:0); TG(15:0/20:1(11Z)/24:0); TG(15:0/20:1(11Z)/14:1(9Z)); TG(15:0/20:1(11Z)/16:1(9Z)); TG(15:0/20:1(11Z)/18:1(11Z)); TG(15:0/20:1(11Z)/18:1(9Z)); TG(15:0/20:1(11Z)/20:1(11Z)); TG(15:0/20:1(11Z)/20:3(5Z,8Z,11Z)); TG(15:0/20:1(11Z)/22:1(13Z)); TG(15:0/20:1(11Z)/24:1(15Z)); TG(15:0/20:1(11Z)/18:2(9Z,12Z)); TG(15:0/20:1(11Z)/18:3(6Z,9Z,12Z)); TG(15:0/20:1(11Z)/20:2n6); TG(15:0/20:1(11Z)/20:3n6); TG(15:0/20:1(11Z)/20:4(5Z,8Z,11Z,14Z)); TG(15:0/20:1(11Z)/22:2(13Z,16Z)); TG(15:0/20:1(11Z)/22:4(7Z,10Z,13Z,16Z)); TG(15:0/20:1(11Z)/22:5(4Z,7Z,10Z,13Z,16Z)); TG(15:0/20:1(11Z)/18:3(9Z,12Z,15Z))